Lysine degradation - Wolbachia endosymbiont of Spodoptera picta
KEGG pathway wes00310
Organism: Wolbachia endosymbiont of Spodoptera picta (Prokaryotes > Bacteria > Alphaproteobacteria > Wolbachia)
Derived from the reference map by orthology, which does not show that the pathway is active here.
Class: Metabolism > Amino acid metabolism

Reactions:
[Dihydrolipoyllysine-residue succinyltransferase] S-glutaryldihydrolipoyllysine => Glutaryl-CoA. Glutaryl-CoA + Enzyme N6-(dihydrolipoyl)lysine <=> CoA + [Dihydrolipoyllysine-residue succinyltransferase] S-glutaryldihydrolipoyllysine (R02571, EC 2.3.1.61). Catalysed by 2-oxoglutarate dehydrogenase E2 component (dihydrolipoamide succinyltransferase): odhB (JKF54_01555).
Enzyme N6-(dihydrolipoyl)lysine => Enzyme N6-(lipoyl)lysine. Enzyme N6-(dihydrolipoyl)lysine + NAD+ <=> Enzyme N6-(lipoyl)lysine + NADH + H+ (R07618, EC 1.8.1.4). Catalysed by dihydrolipoyl dehydrogenase: lpdA (JKF54_00735), lpdA (JKF54_04200).
